Biosynthesis of secondary metabolites - Acinetobacter johnsonii (part 1 of 2)
KEGG pathway ajo01110
Organism: Acinetobacter johnsonii (Prokaryotes > Bacteria > other Gammaproteobacteria > Acinetobacter)
Projected from a reference pathway through KEGG orthologs, so not all of it need apply to this organism.
Class: Pathway map

[Valine/isoleucine biosynthesis, pyruvate => valine / 2-oxobutanoate => isoleucine (module M00019, complete in this genome)]
1. Pyruvate <=> (S)-2-Acetolactate. (S)-2-Acetolactate + CO2 <=> 2 Pyruvate (R00226, EC 2.2.1.6). Catalysed by acetolactate synthase I/II/III large subunit: RZ95_02550; acetolactate synthase I/III small subunit: RZ95_02555.
2. (S)-2-Acetolactate <=> 3-Hydroxy-3-methyl-2-oxobutanoic acid (R05071, EC 1.1.1.86). Catalysed by ketol-acid reductoisomerase: RZ95_02560.
3. 3-Hydroxy-3-methyl-2-oxobutanoic acid <=> (R)-2,3-Dihydroxy-3-methylbutanoate. (R)-2,3-Dihydroxy-3-methylbutanoate + NADP+ <=> 3-Hydroxy-3-methyl-2-oxobutanoic acid + NADPH + H+ (R04440, EC 1.1.1.86). Catalysed by ketol-acid reductoisomerase: RZ95_02560.
Alternative to steps 2-3: (S)-2-Acetolactate => (R)-2,3-Dihydroxy-3-methylbutanoate. (R)-2,3-Dihydroxy-3-methylbutanoate + NADP+ <=> (S)-2-Acetolactate + NADPH + H+ (R04439, EC 1.1.1.86). Catalysed by ketol-acid reductoisomerase: RZ95_02560.
4. (R)-2,3-Dihydroxy-3-methylbutanoate <=> 3-Methyl-2-oxobutanoic acid. (R)-2,3-Dihydroxy-3-methylbutanoate <=> 3-Methyl-2-oxobutanoic acid + H2O (R04441, EC 4.2.1.9). Catalysed by dihydroxy-acid dehydratase: RZ95_00190, RZ95_00195.
5. 3-Methyl-2-oxobutanoic acid <=> L-Valine. L-Valine + 2-Oxoglutarate <=> 3-Methyl-2-oxobutanoic acid + L-Glutamate (R01214, EC 2.6.1.42). Catalysed by branched-chain amino acid aminotransferase: RZ95_02760.
6. New starting compound: 2-Oxobutanoate <=> (S)-2-Aceto-2-hydroxybutanoate. Pyruvate + 2-Oxobutanoate <=> (S)-2-Aceto-2-hydroxybutanoate + CO2 (R08648, EC 2.2.1.6). Catalysed by acetolactate synthase I/II/III large subunit: RZ95_02550; acetolactate synthase I/III small subunit: RZ95_02555.
7. (S)-2-Aceto-2-hydroxybutanoate <=> (R)-3-Hydroxy-3-methyl-2-oxopentanoate (R05069, EC 1.1.1.86). Catalysed by ketol-acid reductoisomerase: RZ95_02560.
8. (R)-3-Hydroxy-3-methyl-2-oxopentanoate <=> (R)-2,3-Dihydroxy-3-methylpentanoate. (R)-2,3-Dihydroxy-3-methylpentanoate + NADP+ <=> (R)-3-Hydroxy-3-methyl-2-oxopentanoate + NADPH + H+ (R05068, EC 1.1.1.86). Catalysed by ketol-acid reductoisomerase: RZ95_02560.
9. (R)-2,3-Dihydroxy-3-methylpentanoate <=> (S)-3-Methyl-2-oxopentanoic acid. (R)-2,3-Dihydroxy-3-methylpentanoate <=> (S)-3-Methyl-2-oxopentanoic acid + H2O (R05070, EC 4.2.1.9). Catalysed by dihydroxy-acid dehydratase: RZ95_00190, RZ95_00195.
10. (S)-3-Methyl-2-oxopentanoic acid <=> L-Isoleucine. L-Isoleucine + 2-Oxoglutarate <=> (S)-3-Methyl-2-oxopentanoic acid + L-Glutamate (R02199, EC 2.6.1.42). Catalysed by branched-chain amino acid aminotransferase: RZ95_02760.

[Histidine biosynthesis, PRPP => histidine (module M00026, complete in this genome)]
1. 5-Phospho-alpha-D-ribose 1-diphosphate <=> 1-(5-Phospho-D-ribosyl)-ATP. 1-(5-Phospho-D-ribosyl)-ATP + Diphosphate <=> ATP + 5-Phospho-alpha-D-ribose 1-diphosphate (R01071, EC 2.4.2.17). Catalysed by ATP phosphoribosyltransferase: hisG (RZ95_13705); ATP phosphoribosyltransferase regulatory subunit: RZ95_05395.
2. 1-(5-Phospho-D-ribosyl)-ATP <=> Phosphoribosyl-AMP. 1-(5-Phospho-D-ribosyl)-ATP + H2O <=> Phosphoribosyl-AMP + Diphosphate (R04035, EC 3.6.1.31). Catalysed by phosphoribosyl-AMP cyclohydrolase / phosphoribosyl-ATP pyrophosphohydrolase: RZ95_15240.
3. Phosphoribosyl-AMP <=> 5-(5-Phospho-D-ribosylaminoformimino)-1-(5-phosphoribosyl)-imidazole-4-carboxamide. Phosphoribosyl-AMP + H2O <=> 5-(5-Phospho-D-ribosylaminoformimino)-1-(5-phosphoribosyl)-imidazole-4-carboxamide (R04037, EC 3.5.4.19). Catalysed by phosphoribosyl-AMP cyclohydrolase / phosphoribosyl-ATP pyrophosphohydrolase: RZ95_15240.
4. 5-(5-Phospho-D-ribosylaminoformimino)-1-(5-phosphoribosyl)-imidazole-4-carboxamide <=> N-(5'-Phospho-D-1'-ribulosylformimino)-5-amino-1-(5''-phospho-D-ribosyl)-4-imidazolecarboxamide (R04640, EC 5.3.1.16). Catalysed by phosphoribosylformimino-5-aminoimidazole carboxamide ribotide isomerase: RZ95_01290.
5. N-(5'-Phospho-D-1'-ribulosylformimino)-5-amino-1-(5''-phospho-D-ribosyl)-4-imidazolecarboxamide <=> D-erythro-1-(Imidazol-4-yl)glycerol 3-phosphate. N-(5'-Phospho-D-1'-ribulosylformimino)-5-amino-1-(5''-phospho-D-ribosyl)-4-imidazolecarboxamide + L-Glutamine <=> D-erythro-1-(Imidazol-4-yl)glycerol 3-phosphate + 1-(5'-Phosphoribosyl)-5-amino-4-imidazolecarboxamide + L-Glutamate (R04558, EC 4.3.2.10). Catalysed by imidazole glycerol-phosphate synthase subunit HisF: RZ95_01245; imidazole glycerol-phosphate synthase subunit HisH: RZ95_01305.
6. D-erythro-1-(Imidazol-4-yl)glycerol 3-phosphate <=> 3-(Imidazol-4-yl)-2-oxopropyl phosphate. D-erythro-1-(Imidazol-4-yl)glycerol 3-phosphate <=> 3-(Imidazol-4-yl)-2-oxopropyl phosphate + H2O (R03457, EC 4.2.1.19). Catalysed by imidazoleglycerol-phosphate dehydratase: RZ95_01310.
7. 3-(Imidazol-4-yl)-2-oxopropyl phosphate <=> L-Histidinol phosphate. L-Histidinol phosphate + 2-Oxoglutarate <=> 3-(Imidazol-4-yl)-2-oxopropyl phosphate + L-Glutamate (R03243, EC 2.6.1.9). Catalysed by histidinol-phosphate aminotransferase: RZ95_05260, RZ95_13690.
8. L-Histidinol phosphate <=> L-Histidinol. L-Histidinol phosphate + H2O <=> L-Histidinol + Orthophosphate (R03013, EC 3.1.3.15). Catalysed by histidinol-phosphatase: RZ95_14835.
9. L-Histidinol <=> L-Histidinal. L-Histidinol + NAD+ <=> L-Histidinal + NADH + H+ (R03012, EC 1.1.1.23). Catalysed by histidinol dehydrogenase: RZ95_13695.
10. L-Histidinal <=> L-Histidine. L-Histidinal + H2O + NAD+ <=> L-Histidine + NADH + H+ (R01163, EC 1.1.1.23). Catalysed by histidinol dehydrogenase: RZ95_13695.

[Heme biosynthesis, plants and bacteria, glutamate => heme (module M00121, complete in this genome)]
1. L-Glutamate <=> L-Glutamyl-tRNA(Glu). tRNA(Glu) + L-Glutamate + ATP <=> L-Glutamyl-tRNA(Glu) + Diphosphate + AMP (R05578, EC 6.1.1.17). Catalysed by glutamyl-tRNA synthetase: RZ95_01405.
2. L-Glutamyl-tRNA(Glu) <=> (S)-4-Amino-5-oxopentanoate. L-Glutamyl-tRNA(Glu) + NADPH + H+ <=> (S)-4-Amino-5-oxopentanoate + tRNA(Glu) + NADP+ (R04109, EC 1.2.1.70). Catalysed by glutamyl-tRNA reductase: RZ95_04185.
3. (S)-4-Amino-5-oxopentanoate <=> 5-Aminolevulinate. 5-Aminolevulinate <=> (S)-4-Amino-5-oxopentanoate (R02272, EC 5.4.3.8). Catalysed by glutamate-1-semialdehyde 2,1-aminomutase: RZ95_07275.
4. 5-Aminolevulinate <=> Porphobilinogen. 2 5-Aminolevulinate <=> Porphobilinogen + 2 H2O (R00036, EC 4.2.1.24). Catalysed by porphobilinogen synthase: RZ95_13280.
5. Porphobilinogen <=> Hydroxymethylbilane. 4 Porphobilinogen + H2O <=> Hydroxymethylbilane + 4 Ammonia (R00084, EC 2.5.1.61). Catalysed by hydroxymethylbilane synthase: RZ95_15685.
6. Hydroxymethylbilane <=> Uroporphyrinogen III. Hydroxymethylbilane <=> Uroporphyrinogen III + H2O (R03165, EC 4.2.1.75). Catalysed by uroporphyrinogen-III synthase: RZ95_15680.
7. Uroporphyrinogen III <=> Coproporphyrinogen III. Uroporphyrinogen III <=> Coproporphyrinogen III + 4 CO2 (R03197, EC 4.1.1.37). Catalysed by uroporphyrinogen decarboxylase: RZ95_04590.
8. Coproporphyrinogen III <=> Protoporphyrinogen IX. Coproporphyrinogen III + Oxygen <=> Protoporphyrinogen IX + 2 CO2 + 2 H2O (R03220, EC 1.3.3.3). Catalysed by coproporphyrinogen III oxidase: RZ95_01830. Alternatively: Coproporphyrinogen III + 2 S-Adenosyl-L-methionine <=> Protoporphyrinogen IX + 2 CO2 + 2 L-Methionine + 2 5'-Deoxyadenosine (R06895, EC 1.3.98.3). Catalysed by oxygen-independent coproporphyrinogen III oxidase: RZ95_01835.
9. Protoporphyrinogen IX => Protoporphyrin. Protoporphyrinogen IX + 3 Acceptor <=> Protoporphyrin + 3 Reduced acceptor (R12605, EC 1.3.99.-). Catalysed by protoporphyrinogen IX oxidase: RZ95_13505.
10. Protoporphyrin <=> Heme. Protoporphyrin + Fe2+ <=> Heme + 2 H+ (R00310, EC 4.98.1.1). Catalysed by protoporphyrin/coproporphyrin ferrochelatase: RZ95_15065.

[Siroheme biosynthesis, glutamyl-tRNA => siroheme (module M00846, complete in this genome)]
1. L-Glutamyl-tRNA(Glu) <=> (S)-4-Amino-5-oxopentanoate. Reaction R04109 (RZ95_04185), as in step 2 of module M00121.
2. (S)-4-Amino-5-oxopentanoate <=> 5-Aminolevulinate. Reaction R02272 (RZ95_07275), as in step 3 of module M00121.
3. 5-Aminolevulinate <=> Porphobilinogen. Reaction R00036 (RZ95_13280), as in step 4 of module M00121.
4. Porphobilinogen <=> Hydroxymethylbilane. Reaction R00084 (RZ95_15685), as in step 5 of module M00121.
5. Hydroxymethylbilane <=> Uroporphyrinogen III. Reaction R03165 (RZ95_15680), as in step 6 of module M00121.
6. Uroporphyrinogen III <=> Precorrin 2. 2 S-Adenosyl-L-methionine + Uroporphyrinogen III <=> 2 S-Adenosyl-L-homocysteine + Precorrin 2 (R03194, EC 2.1.1.107). Catalysed by uroporphyrin-III C-methyltransferase / precorrin-2 dehydrogenase / sirohydrochlorin ferrochelatase: RZ95_04010.
7. Precorrin 2 <=> Sirohydrochlorin. Precorrin 2 + NAD+ <=> Sirohydrochlorin + NADH + H+ (R03947, EC 1.3.1.76). Catalysed by uroporphyrin-III C-methyltransferase / precorrin-2 dehydrogenase / sirohydrochlorin ferrochelatase: RZ95_04010.
8. Sirohydrochlorin <=> Siroheme. Siroheme + 2 H+ <=> Fe2+ + Sirohydrochlorin (R02864, EC 4.99.1.4). Catalysed by uroporphyrin-III C-methyltransferase / precorrin-2 dehydrogenase / sirohydrochlorin ferrochelatase: RZ95_04010.

[Shikimate pathway, phosphoenolpyruvate + erythrose-4P => chorismate (module M00022, complete in this genome)]
1. Phosphoenolpyruvate + D-Erythrose 4-phosphate <=> 2-Dehydro-3-deoxy-D-arabino-heptonate 7-phosphate. Phosphoenolpyruvate + D-Erythrose 4-phosphate + H2O <=> 2-Dehydro-3-deoxy-D-arabino-heptonate 7-phosphate + Orthophosphate (R01826, EC 2.5.1.54). Catalysed by 3-deoxy-7-phosphoheptulonate synthase: RZ95_09100, RZ95_09690.
2. 2-Dehydro-3-deoxy-D-arabino-heptonate 7-phosphate <=> 3-Dehydroquinate. 2-Dehydro-3-deoxy-D-arabino-heptonate 7-phosphate <=> 3-Dehydroquinate + Orthophosphate (R03083, EC 4.2.3.4). Catalysed by 3-dehydroquinate synthase: RZ95_01505.
3. 3-Dehydroquinate <=> 3-Dehydroshikimate. 3-Dehydroquinate <=> 3-Dehydroshikimate + H2O (R03084, EC 4.2.1.10). Catalysed by 3-dehydroquinate dehydratase I: RZ95_12745; 3-dehydroquinate dehydratase II: RZ95_08950.
4. 3-Dehydroshikimate <=> Shikimate. Shikimate + NADP+ <=> 3-Dehydroshikimate + NADPH + H+ (R02413, EC 1.1.1.25). Catalysed by shikimate dehydrogenase: RZ95_01820.
5. Shikimate <=> Shikimate 3-phosphate. ATP + Shikimate <=> ADP + Shikimate 3-phosphate (R02412, EC 2.7.1.71). Catalysed by shikimate kinase: aroK (RZ95_01500).
6. Shikimate 3-phosphate <=> 5-O-(1-Carboxyvinyl)-3-phosphoshikimate. Phosphoenolpyruvate + Shikimate 3-phosphate <=> Orthophosphate + 5-O-(1-Carboxyvinyl)-3-phosphoshikimate (R03460, EC 2.5.1.19). Catalysed by cyclohexadieny/prephenate dehydrogenase / 3-phosphoshikimate 1-carboxyvinyltransferase: RZ95_05265.
7. 5-O-(1-Carboxyvinyl)-3-phosphoshikimate <=> Chorismate. 5-O-(1-Carboxyvinyl)-3-phosphoshikimate <=> Chorismate + Orthophosphate (R01714, EC 4.2.3.5). Catalysed by chorismate synthase: RZ95_08255.

[Tryptophan biosynthesis, chorismate => tryptophan (module M00023, complete in this genome)]
1. Chorismate <=> Anthranilate. Chorismate + Ammonia <=> Anthranilate + Pyruvate + H2O (R00985, EC 4.1.3.27). Catalysed by anthranilate synthase component I: RZ95_15630; anthranilate synthase component II: RZ95_04640. Alternatively: Chorismate + L-Glutamine <=> Anthranilate + Pyruvate + L-Glutamate (R00986, EC 4.1.3.27). Catalysed by anthranilate synthase component I: RZ95_15630; anthranilate synthase component II: RZ95_04640.
2. Anthranilate <=> N-(5-Phospho-D-ribosyl)anthranilate. N-(5-Phospho-D-ribosyl)anthranilate + Diphosphate <=> Anthranilate + 5-Phospho-alpha-D-ribose 1-diphosphate (R01073, EC 2.4.2.18). Catalysed by anthranilate phosphoribosyltransferase: trpD (RZ95_04635).
3. N-(5-Phospho-D-ribosyl)anthranilate <=> 1-(2-Carboxyphenylamino)-1-deoxy-D-ribulose 5-phosphate (R03509, EC 5.3.1.24). Catalysed by phosphoribosylanthranilate isomerase: RZ95_02925.
4. 1-(2-Carboxyphenylamino)-1-deoxy-D-ribulose 5-phosphate <=> Indoleglycerol phosphate. 1-(2-Carboxyphenylamino)-1-deoxy-D-ribulose 5-phosphate <=> Indoleglycerol phosphate + CO2 + H2O (R03508, EC 4.1.1.48). Catalysed by indole-3-glycerol phosphate synthase: RZ95_04630.
5. Indoleglycerol phosphate <=> L-Tryptophan. L-Serine + Indoleglycerol phosphate <=> L-Tryptophan + D-Glyceraldehyde 3-phosphate + H2O (R02722, EC 4.2.1.20). Catalysed by tryptophan synthase alpha chain: RZ95_02960, trpA (RZ95_13110); tryptophan synthase beta chain: RZ95_02930, RZ95_08135, RZ95_13115.

[Glyoxylate cycle (module M00012, complete in this genome)]
1. Acetyl-CoA + Oxaloacetate <=> Citrate. Citrate + CoA <=> Acetyl-CoA + H2O + Oxaloacetate (R00351, EC 2.3.3.1, 2.3.3.5). Catalysed by citrate synthase: gltA (RZ95_04265); 2-methylcitrate synthase: RZ95_06955.
2. Citrate <=> cis-Aconitate. Citrate <=> cis-Aconitate + H2O (R01325, EC 4.2.1.3). Catalysed by aconitate hydratase 2 / 2-methylisocitrate dehydratase: RZ95_06255; aconitate hydratase A / 2-methylisocitrate dehydratase: RZ95_14360.
3. cis-Aconitate <=> Isocitrate. Isocitrate <=> cis-Aconitate + H2O (R01900, EC 4.2.1.3). Catalysed by aconitate hydratase 2 / 2-methylisocitrate dehydratase: RZ95_06255; aconitate hydratase A / 2-methylisocitrate dehydratase: RZ95_14360.
4. Isocitrate <=> Glyoxylate. Isocitrate <=> Succinate + Glyoxylate (R00479, EC 4.1.3.1). Catalysed by isocitrate/methylisocitrate lyase: RZ95_04470.
5. Acetyl-CoA + Glyoxylate <=> (S)-Malate. (S)-Malate + CoA <=> Acetyl-CoA + H2O + Glyoxylate (R00472, EC 2.3.3.9). Catalysed by malate synthase: RZ95_07660.
6. (S)-Malate <=> Oxaloacetate. (S)-Malate + NAD+ <=> Oxaloacetate + NADH + H+ (R00342, EC 1.1.1.37). Catalysed by malate dehydrogenase: RZ95_02300.

[Threonine biosynthesis, aspartate => homoserine => threonine (module M00018, complete in this genome)]
1. L-Aspartate <=> 4-Phospho-L-aspartate. ATP + L-Aspartate <=> ADP + 4-Phospho-L-aspartate (R00480, EC 2.7.2.4). Catalysed by aspartate kinase: RZ95_05345.
2. 4-Phospho-L-aspartate <=> L-Aspartate 4-semialdehyde. L-Aspartate 4-semialdehyde + Orthophosphate + NADP+ <=> 4-Phospho-L-aspartate + NADPH + H+ (R02291, EC 1.2.1.11). Catalysed by aspartate-semialdehyde dehydrogenase: RZ95_14750.
3. L-Aspartate 4-semialdehyde <=> L-Homoserine. L-Homoserine + NAD+ <=> L-Aspartate 4-semialdehyde + NADH + H+ (R01773, EC 1.1.1.3). Catalysed by homoserine dehydrogenase: RZ95_15785. Alternatively: L-Homoserine + NADP+ <=> L-Aspartate 4-semialdehyde + NADPH + H+ (R01775, EC 1.1.1.3). Catalysed by homoserine dehydrogenase: RZ95_15785.
4. L-Homoserine <=> O-Phospho-L-homoserine. ATP + L-Homoserine <=> ADP + O-Phospho-L-homoserine (R01771, EC 2.7.1.39). Catalysed by phosphoserine / homoserine phosphotransferase: RZ95_12595; homoserine kinase type II: RZ95_01250.
5. O-Phospho-L-homoserine <=> L-Threonine. O-Phospho-L-homoserine + H2O <=> L-Threonine + Orthophosphate (R01466, EC 4.2.3.1). Catalysed by threonine synthase: RZ95_15790.

[Leucine biosynthesis, 2-oxoisovalerate => 2-oxoisocaproate (module M00432, complete in this genome)]
1. 3-Methyl-2-oxobutanoic acid + Acetyl-CoA <=> alpha-Isopropylmalate. alpha-Isopropylmalate + CoA <=> Acetyl-CoA + 3-Methyl-2-oxobutanoic acid + H2O (R01213, EC 2.3.3.13). Catalysed by 2-isopropylmalate synthase: RZ95_14505.
2. alpha-Isopropylmalate <=> (2R,3S)-3-Isopropylmalate. alpha-Isopropylmalate <=> 2-Isopropylmaleate + H2O (R03968, EC 4.2.1.33). Catalysed by 3-isopropylmalate/(R)-2-methylmalate dehydratase large subunit: RZ95_14810; 3-isopropylmalate/(R)-2-methylmalate dehydratase small subunit: RZ95_14805. Then: (2R,3S)-3-Isopropylmalate <=> 2-Isopropylmaleate + H2O (R04001, EC 4.2.1.33). Catalysed by 3-isopropylmalate/(R)-2-methylmalate dehydratase large subunit: RZ95_14810; 3-isopropylmalate/(R)-2-methylmalate dehydratase small subunit: RZ95_14805.
3. (2R,3S)-3-Isopropylmalate => 4-Methyl-2-oxopentanoate. (2R,3S)-3-Isopropylmalate + NAD+ <=> (2S)-2-Isopropyl-3-oxosuccinate + NADH + H+ (R04426, EC 1.1.1.85). Catalysed by 3-isopropylmalate dehydrogenase: RZ95_14795. Then: 4-Methyl-2-oxopentanoate + CO2 <=> (2S)-2-Isopropyl-3-oxosuccinate (R01652). Non-enzymatic.

[Phenylalanine biosynthesis, chorismate => phenylpyruvate => phenylalanine (module M00024, complete in this genome)]
1. Chorismate <=> Prephenate (R01715, EC 5.4.99.5). Catalysed by chorismate mutase / prephenate dehydratase: RZ95_05255.
2. Prephenate <=> Phenylpyruvate. Prephenate <=> Phenylpyruvate + H2O + CO2 (R01373, EC 4.2.1.51). Catalysed by chorismate mutase / prephenate dehydratase: RZ95_05255.
3. Phenylpyruvate <=> L-Phenylalanine. L-Phenylalanine + 2-Oxoglutarate <=> Phenylpyruvate + L-Glutamate (R00694, EC 2.6.1.1, 2.6.1.57, 2.6.1.9). Catalysed by aspartate aminotransferase: RZ95_10650; histidinol-phosphate aminotransferase: RZ95_05260, RZ95_13690; aromatic-amino-acid transaminase: RZ95_12515.

[Tyrosine biosynthesis, chorismate => arogenate => tyrosine (module M00040, complete in this genome)]
1. Chorismate <=> Prephenate. Reaction R01715 (RZ95_05255), as in step 1 of module M00024.
2. Prephenate <=> L-Arogenate. Oxaloacetate + L-Arogenate <=> L-Aspartate + Prephenate (R01731, EC 2.6.1.57). Catalysed by aromatic-amino-acid transaminase: RZ95_12515.
3. L-Arogenate <=> L-Tyrosine. L-Arogenate + NAD+ <=> L-Tyrosine + CO2 + NADH + H+ (R00732, EC 1.3.1.43). Catalysed by cyclohexadieny/prephenate dehydrogenase / 3-phosphoshikimate 1-carboxyvinyltransferase: RZ95_05265.

[Cysteine biosynthesis, serine => cysteine (module M00021, complete in this genome)]
1. L-Serine <=> O-Acetyl-L-serine. L-Serine + Acetyl-CoA <=> O-Acetyl-L-serine + CoA (R00586, EC 2.3.1.30). Catalysed by serine O-acetyltransferase: RZ95_05920, RZ95_16635.
2. O-Acetyl-L-serine + Hydrogen sulfide <=> L-Cysteine. O-Acetyl-L-serine + Hydrogen sulfide <=> L-Cysteine + Acetate (R00897, EC 2.5.1.47). Catalysed by cysteine synthase: RZ95_09000.

[Riboflavin biosynthesis, plants and bacteria, GTP => riboflavin/FMN/FAD (module M00125, partly present)]
1. GTP <=> 2,5-Diamino-6-(5-phospho-D-ribosylamino)pyrimidin-4(3H)-one. GTP + 4 H2O <=> Formate + 2,5-Diamino-6-(5-phospho-D-ribosylamino)pyrimidin-4(3H)-one + 2 Orthophosphate (R00425, EC 3.5.4.25). Catalysed by GTP cyclohydrolase II: RZ95_01840, RZ95_13105; 3,4-dihydroxy 2-butanone 4-phosphate synthase / GTP cyclohydrolase II: RZ95_16495.
2. 2,5-Diamino-6-(5-phospho-D-ribosylamino)pyrimidin-4(3H)-one <=> 5-Amino-6-(5'-phosphoribosylamino)uracil. 2,5-Diamino-6-(5-phospho-D-ribosylamino)pyrimidin-4(3H)-one + H2O <=> 5-Amino-6-(5'-phosphoribosylamino)uracil + Ammonia (R03459, EC 3.5.4.26). Catalysed by diaminohydroxyphosphoribosylaminopyrimidine deaminase / 5-amino-6-(5-phosphoribosylamino)uracil reductase: RZ95_15865.
3. 5-Amino-6-(5'-phosphoribosylamino)uracil <=> 5-Amino-6-(5'-phospho-D-ribitylamino)uracil. 5-Amino-6-(5'-phospho-D-ribitylamino)uracil + NADP+ <=> 5-Amino-6-(5'-phosphoribosylamino)uracil + NADPH + H+ (R03458, EC 1.1.1.193). Catalysed by diaminohydroxyphosphoribosylaminopyrimidine deaminase / 5-amino-6-(5-phosphoribosylamino)uracil reductase: RZ95_15865.
4. 5-Amino-6-(5'-phospho-D-ribitylamino)uracil <=> 5-Amino-6-(1-D-ribitylamino)uracil. Reaction R07280. No gene is listed for this step.
5. New starting compound: D-Ribulose 5-phosphate <=> L-3,4-Dihydroxybutan-2-one 4-phosphate. D-Ribulose 5-phosphate <=> L-3,4-Dihydroxybutan-2-one 4-phosphate + Formate (R07281, EC 4.1.99.12). Catalysed by 3,4-dihydroxy 2-butanone 4-phosphate synthase: RZ95_04115; 3,4-dihydroxy 2-butanone 4-phosphate synthase / GTP cyclohydrolase II: RZ95_16495.
6. 5-Amino-6-(1-D-ribitylamino)uracil + L-3,4-Dihydroxybutan-2-one 4-phosphate <=> 6,7-Dimethyl-8-(D-ribityl)lumazine. 5-Amino-6-(1-D-ribitylamino)uracil + L-3,4-Dihydroxybutan-2-one 4-phosphate <=> 6,7-Dimethyl-8-(D-ribityl)lumazine + 2 H2O + Orthophosphate (R04457, EC 2.5.1.78). Catalysed by 6,7-dimethyl-8-ribityllumazine synthase: ribH (RZ95_16500).
7. 6,7-Dimethyl-8-(D-ribityl)lumazine <=> Riboflavin. 2 6,7-Dimethyl-8-(D-ribityl)lumazine <=> Riboflavin + 5-Amino-6-(1-D-ribitylamino)uracil (R00066, EC 2.5.1.9). Catalysed by riboflavin synthase: RZ95_00795, RZ95_15855.
8. Riboflavin <=> FMN. ATP + Riboflavin <=> ADP + FMN (R00549, EC 2.7.1.26). Catalysed by riboflavin kinase / FMN adenylyltransferase: RZ95_16815.
9. FMN <=> FAD. ATP + FMN <=> Diphosphate + FAD (R00161, EC 2.7.7.2). Catalysed by riboflavin kinase / FMN adenylyltransferase: RZ95_16815.

[Ubiquinone biosynthesis, prokaryotes, chorismate (+ polyprenyl-PP) => ubiquinol (module M00117, partly present)]
1. Chorismate <=> 4-Hydroxybenzoate. 4-Hydroxybenzoate + Pyruvate <=> Chorismate (R01302, EC 4.1.3.40). Catalysed by chorismate lyase: RZ95_04655.
2. 4-Hydroxybenzoate + all-trans-Polyprenyl diphosphate <=> 4-Hydroxy-3-polyprenylbenzoate. all-trans-Polyprenyl diphosphate + 4-Hydroxybenzoate <=> 4-Hydroxy-3-polyprenylbenzoate + Diphosphate (R05000, EC 2.5.1.39). Catalysed by 4-hydroxybenzoate polyprenyltransferase: ubiA (RZ95_04660).
3. 4-Hydroxy-3-polyprenylbenzoate <=> 2-Polyprenylphenol. Reaction R04985. No gene is listed for this step.
4. 2-Polyprenylphenol <=> 2-Polyprenyl-6-hydroxyphenol. 2-Polyprenylphenol + NADPH + H+ + Oxygen <=> 2-Polyprenyl-6-hydroxyphenol + NADP+ + H2O (R08768, EC 1.14.13.240). Catalysed by 2-polyprenylphenol 6-hydroxylase: RZ95_11405.
5. 2-Polyprenyl-6-hydroxyphenol <=> 2-Polyprenyl-6-methoxyphenol. 2-Polyprenyl-6-hydroxyphenol + S-Adenosyl-L-methionine <=> 2-Polyprenyl-6-methoxyphenol + S-Adenosyl-L-homocysteine (R08769, EC 2.1.1.222). Catalysed by 2-polyprenyl-6-hydroxyphenyl methylase / 3-demethylubiquinone-9 3-methyltransferase: RZ95_16740.
6. 2-Polyprenyl-6-methoxyphenol <=> 2-Methoxy-6-all-trans-polyprenyl-1,4-benzoquinol. 2-Polyprenyl-6-methoxyphenol + Oxygen <=> 2-Methoxy-6-all-trans-polyprenyl-1,4-benzoquinol + H2O (R12658, EC 1.14.13.-). Catalysed by 2-octaprenyl-6-methoxyphenol hydroxylase: RZ95_11410.
7. 2-Methoxy-6-all-trans-polyprenyl-1,4-benzoquinol <=> 5-Methoxy-2-methyl-3-(all-trans-polyprenyl)benzene-1,4-diol. S-Adenosyl-L-methionine + 2-Methoxy-6-all-trans-polyprenyl-1,4-benzoquinol <=> S-Adenosyl-L-homocysteine + 5-Methoxy-2-methyl-3-(all-trans-polyprenyl)benzene-1,4-diol (R09737, EC 2.1.1.201). Catalysed by demethylmenaquinone methyltransferase / 2-methoxy-6-polyprenyl-1,4-benzoquinol methylase: RZ95_15215.
8. 5-Methoxy-2-methyl-3-(all-trans-polyprenyl)benzene-1,4-diol <=> 3-Demethylubiquinol. 5-Methoxy-2-methyl-3-(all-trans-polyprenyl)benzene-1,4-diol + Reduced acceptor + Oxygen <=> 3-Demethylubiquinol + Acceptor + H2O (R12067, EC 1.14.99.60). Catalysed by 3-demethoxyubiquinol 3-hydroxylase: RZ95_06215.
9. 3-Demethylubiquinol <=> Ubiquinol. S-Adenosyl-L-methionine + 3-Demethylubiquinol <=> S-Adenosyl-L-homocysteine + Ubiquinol (R12657, EC 2.1.1.64). Catalysed by 2-polyprenyl-6-hydroxyphenyl methylase / 3-demethylubiquinone-9 3-methyltransferase: RZ95_16740.

[C5 isoprenoid biosynthesis, non-mevalonate pathway (module M00096, partly present)]
1. D-Glyceraldehyde 3-phosphate + Pyruvate <=> 1-Deoxy-D-xylulose 5-phosphate. Pyruvate + D-Glyceraldehyde 3-phosphate <=> 1-Deoxy-D-xylulose 5-phosphate + CO2 (R05636, EC 2.2.1.7). Catalysed by 1-deoxy-D-xylulose-5-phosphate synthase: RZ95_01845.
2. 1-Deoxy-D-xylulose 5-phosphate <=> 2-C-Methyl-D-erythritol 4-phosphate. 2-C-Methyl-D-erythritol 4-phosphate + NADP+ <=> 1-Deoxy-D-xylulose 5-phosphate + NADPH + H+ (R05688, EC 1.1.1.267). Catalysed by 1-deoxy-D-xylulose-5-phosphate reductoisomerase: RZ95_06360.
3. 2-C-Methyl-D-erythritol 4-phosphate <=> 4-(Cytidine 5'-diphospho)-2-C-methyl-D-erythritol. 2-C-Methyl-D-erythritol 4-phosphate + CTP <=> 4-(Cytidine 5'-diphospho)-2-C-methyl-D-erythritol + Diphosphate (R05633, EC 2.7.7.60). Catalysed by 2-C-methyl-D-erythritol 4-phosphate cytidylyltransferase: RZ95_06760.
4. 4-(Cytidine 5'-diphospho)-2-C-methyl-D-erythritol <=> 2-Phospho-4-(cytidine 5'-diphospho)-2-C-methyl-D-erythritol. 4-(Cytidine 5'-diphospho)-2-C-methyl-D-erythritol + ATP <=> 2-Phospho-4-(cytidine 5'-diphospho)-2-C-methyl-D-erythritol + ADP (R05634, EC 2.7.1.148). Catalysed by 4-diphosphocytidyl-2-C-methyl-D-erythritol kinase: RZ95_04170.
5. 2-Phospho-4-(cytidine 5'-diphospho)-2-C-methyl-D-erythritol <=> 2-C-Methyl-D-erythritol 2,4-cyclodiphosphate. 2-Phospho-4-(cytidine 5'-diphospho)-2-C-methyl-D-erythritol <=> 2-C-Methyl-D-erythritol 2,4-cyclodiphosphate + CMP (R05637, EC 4.6.1.12). Catalysed by 2-C-methyl-D-erythritol 2,4-cyclodiphosphate synthase: ispF (RZ95_09700).
6. 2-C-Methyl-D-erythritol 2,4-cyclodiphosphate <=> 1-Hydroxy-2-methyl-2-butenyl 4-diphosphate. 2-C-Methyl-D-erythritol 2,4-cyclodiphosphate + 2 Reduced ferredoxin <=> 1-Hydroxy-2-methyl-2-butenyl 4-diphosphate + H2O + 2 Oxidized ferredoxin (R08689, EC 1.17.7.1). Catalysed by (E)-4-hydroxy-3-methylbut-2-enyl-diphosphate synthase: RZ95_02620. Alternatively: 1-Hydroxy-2-methyl-2-butenyl 4-diphosphate + H2O + Oxidized flavodoxin <=> 2-C-Methyl-D-erythritol 2,4-cyclodiphosphate + Reduced flavodoxin (R10859, EC 1.17.7.3). Catalysed by (E)-4-hydroxy-3-methylbut-2-enyl-diphosphate synthase: RZ95_02620.
7. 1-Hydroxy-2-methyl-2-butenyl 4-diphosphate <=> Isopentenyl diphosphate. 1-Hydroxy-2-methyl-2-butenyl 4-diphosphate + 2 Reduced ferredoxin + 2 H+ <=> Isopentenyl diphosphate + 2 Oxidized ferredoxin + H2O (R05884, EC 1.17.7.4). Catalysed by 4-hydroxy-3-methylbut-2-en-1-yl diphosphate reductase: ispH (RZ95_01605).
8. Isopentenyl diphosphate <=> Dimethylallyl diphosphate. Reaction R01123. No gene is listed for this step.

[Lysine biosynthesis, DAP aminotransferase pathway, aspartate => lysine (module M00527, partly present)]
1. L-Aspartate <=> 4-Phospho-L-aspartate. Reaction R00480 (RZ95_05345), as in step 1 of module M00018.
2. 4-Phospho-L-aspartate <=> L-Aspartate 4-semialdehyde. Reaction R02291 (RZ95_14750), as in step 2 of module M00018.
3. L-Aspartate 4-semialdehyde <=> (2S,4S)-4-Hydroxy-2,3,4,5-tetrahydrodipicolinate. L-Aspartate 4-semialdehyde + Pyruvate <=> (2S,4S)-4-Hydroxy-2,3,4,5-tetrahydrodipicolinate + H2O (R10147, EC 4.3.3.7). Catalysed by 4-hydroxy-tetrahydrodipicolinate synthase: RZ95_00385.
4. (2S,4S)-4-Hydroxy-2,3,4,5-tetrahydrodipicolinate <=> 2,3,4,5-Tetrahydrodipicolinate. 2,3,4,5-Tetrahydrodipicolinate + NAD+ + H2O <=> (2S,4S)-4-Hydroxy-2,3,4,5-tetrahydrodipicolinate + NADH + H+ (R04198, EC 1.17.1.8). Catalysed by 4-hydroxy-tetrahydrodipicolinate reductase: RZ95_00260. Alternatively: 2,3,4,5-Tetrahydrodipicolinate + NADP+ + H2O <=> (2S,4S)-4-Hydroxy-2,3,4,5-tetrahydrodipicolinate + NADPH + H+ (R04199, EC 1.17.1.8). Catalysed by 4-hydroxy-tetrahydrodipicolinate reductase: RZ95_00260.
5. 2,3,4,5-Tetrahydrodipicolinate <=> LL-2,6-Diaminoheptanedioate. Reaction R07613. No gene is listed for this step.
6. LL-2,6-Diaminoheptanedioate <=> meso-2,6-Diaminoheptanedioate (R02735, EC 5.1.1.7). Catalysed by diaminopimelate epimerase: dapF (RZ95_04750).
7. meso-2,6-Diaminoheptanedioate <=> L-Lysine. meso-2,6-Diaminoheptanedioate <=> L-Lysine + CO2 (R00451, EC 4.1.1.20). Catalysed by diaminopimelate decarboxylase: RZ95_04745.

[Ornithine-ammonia cycle (module M00978, partly present)]
1. Ammonia <=> L-Glutamine. ATP + L-Glutamate + Ammonia <=> ADP + Orthophosphate + L-Glutamine (R00253, EC 6.3.1.2). Catalysed by glutamine synthetase: glnA (RZ95_04645).
2. L-Glutamine <=> Carbamoyl phosphate. 2 ATP + L-Glutamine + HCO3- + H2O <=> 2 ADP + Orthophosphate + L-Glutamate + Carbamoyl phosphate (R00575, EC 6.3.5.5). Catalysed by carbamoyl-phosphate synthase large subunit: carB (RZ95_04380); carbamoyl-phosphate synthase small subunit: RZ95_04385.
3. Carbamoyl phosphate <=> L-Citrulline. Carbamoyl phosphate + L-Ornithine <=> Orthophosphate + L-Citrulline (R01398, EC 2.1.3.3). Catalysed by ornithine carbamoyltransferase: RZ95_06940.
4. L-Citrulline <=> N-(L-Arginino)succinate. ATP + L-Citrulline + L-Aspartate <=> AMP + Diphosphate + N-(L-Arginino)succinate (R01954, EC 6.3.4.5). Catalysed by argininosuccinate synthase: RZ95_11180.
5. N-(L-Arginino)succinate <=> L-Arginine. N-(L-Arginino)succinate <=> Fumarate + L-Arginine (R01086, EC 4.3.2.1). Catalysed by argininosuccinate lyase: RZ95_15700.
6. L-Arginine <=> CO2 + Ammonia. Reaction R13308. No gene is listed for this step.

[Pantothenate biosynthesis, valine/L-aspartate => pantothenate (module M00119, partly present)]
1. L-Valine <=> 3-Methyl-2-oxobutanoic acid. Reaction R01214 (RZ95_02760), as in step 5 of module M00019.
2. 3-Methyl-2-oxobutanoic acid <=> 2-Dehydropantoate. 5,10-Methylenetetrahydrofolate + 3-Methyl-2-oxobutanoic acid + H2O <=> Tetrahydrofolate + 2-Dehydropantoate (R01226, EC 2.1.2.11). Catalysed by 3-methyl-2-oxobutanoate hydroxymethyltransferase: panB (RZ95_13985).
3. 2-Dehydropantoate <=> (R)-Pantoate. Reaction R02472. No gene is listed for this step.
4. New starting compound: L-Aspartate <=> beta-Alanine. L-Aspartate <=> beta-Alanine + CO2 (R00489, EC 4.1.1.11). Catalysed by aspartate 1-decarboxylase: RZ95_04130.
5. (R)-Pantoate + beta-Alanine <=> Pantothenate. ATP + (R)-Pantoate + beta-Alanine <=> AMP + Diphosphate + Pantothenate (R02473, EC 6.3.2.1). Catalysed by pantoate--beta-alanine ligase: RZ95_13980.

[C10-C20 isoprenoid biosynthesis, bacteria (module M00364, partly present)]
1. Dimethylallyl diphosphate + Isopentenyl diphosphate <=> Geranyl diphosphate. Dimethylallyl diphosphate + Isopentenyl diphosphate <=> Diphosphate + Geranyl diphosphate (R01658, EC 2.5.1.1). Catalysed by farnesyl diphosphate synthase: RZ95_12485.
2. Geranyl diphosphate + Isopentenyl diphosphate <=> trans,trans-Farnesyl diphosphate. Geranyl diphosphate + Isopentenyl diphosphate <=> Diphosphate + trans,trans-Farnesyl diphosphate (R02003, EC 2.5.1.10). Catalysed by farnesyl diphosphate synthase: RZ95_12485.
3. trans,trans-Farnesyl diphosphate + Isopentenyl diphosphate <=> Geranylgeranyl diphosphate. Reaction R02061. No gene is listed for this step.

[dTDP-L-Rha biosynthesis, Glc-1P => dTDP-L-Rha (module M00793, partly present)]
1. D-Glucose 1-phosphate <=> dTDP-glucose. dTTP + D-Glucose 1-phosphate <=> Diphosphate + dTDP-glucose (R02328, EC 2.7.7.24). Catalysed by glucose-1-phosphate thymidylyltransferase: RZ95_16605.
2. dTDP-glucose <=> dTDP-4-oxo-6-deoxy-D-glucose. dTDP-glucose <=> dTDP-4-oxo-6-deoxy-D-glucose + H2O (R06513, EC 4.2.1.46). Catalysed by dTDP-glucose 4,6-dehydratase: RZ95_16610.
3. dTDP-4-oxo-6-deoxy-D-glucose <=> dTDP-4-dehydro-beta-L-rhamnose. Reaction R06514. No gene is listed for this step.
4. dTDP-4-dehydro-beta-L-rhamnose <=> dTDP-L-rhamnose. Reaction R02777. No gene is listed for this step.

[Further reactions]
3-Oxo-OPC8-CoA <=> OPC6-CoA. OPC6-CoA + Acetyl-CoA <=> CoA + 3-Oxo-OPC8-CoA (R07891, EC 2.3.1.16). Catalysed by acetyl-CoA acyltransferase: fadA (RZ95_15455).
3-Oxo-OPC6-CoA <=> OPC4-CoA. OPC4-CoA + Acetyl-CoA <=> CoA + 3-Oxo-OPC6-CoA (R07895, EC 2.3.1.16). Catalysed by acetyl-CoA acyltransferase: fadA.
3-Oxo-OPC4-CoA <=> (+)-7-Isojasmonic acid CoA. (+)-7-Isojasmonic acid CoA + Acetyl-CoA <=> CoA + 3-Oxo-OPC4-CoA (R07899, EC 2.3.1.16). Catalysed by acetyl-CoA acyltransferase: fadA.
Acetyl-CoA <=> Acetoacetyl-CoA. 2 Acetyl-CoA <=> CoA + Acetoacetyl-CoA (R00238, EC 2.3.1.16, 2.3.1.9). Catalysed by acetyl-CoA C-acetyltransferase: RZ95_03235, RZ95_03280, RZ95_07770, RZ95_08990, RZ95_18270; acetyl-CoA acyltransferase: fadA.
2-Phosphoglycolate <=> Glycolate. 2-Phosphoglycolate + H2O <=> Glycolate + Orthophosphate (R01334, EC 3.1.3.18). Catalysed by phosphoglycolate phosphatase: RZ95_13545, RZ95_14910, RZ95_15635.
Hydrogen peroxide <=> Oxygen. 2 Hydrogen peroxide <=> Oxygen + 2 H2O (R00009, EC 1.11.1.6). Catalysed by catalase: katE (RZ95_07105).
Glycine <=> L-Serine. 5,10-Methylenetetrahydrofolate + Glycine + H2O <=> Tetrahydrofolate + L-Serine (R00945, EC 2.1.2.1). Catalysed by glycine hydroxymethyltransferase: glyA (RZ95_05080).
Hydroxypyruvate <=> D-Glycerate. D-Glycerate + NAD+ <=> Hydroxypyruvate + NADH + H+ (R01388, EC 1.1.1.29, 1.1.1.81). Catalysed by glycerate dehydrogenase: RZ95_15010; glyoxylate/hydroxypyruvate/2-ketogluconate reductase: RZ95_05670.
Hydroxypyruvate <=> D-Glycerate. D-Glycerate + NADP+ <=> Hydroxypyruvate + NADPH + H+ (R01392, EC 1.1.1.79, 1.1.1.81). Catalysed by glyoxylate/hydroxypyruvate/2-ketogluconate reductase: RZ95_05670.
Glycine <=> Ammonia. Glycine + Tetrahydrofolate + NAD+ <=> 5,10-Methylenetetrahydrofolate + Ammonia + CO2 + NADH + H+ (R01221, EC 1.4.1.27). Catalysed by dihydrolipoyl dehydrogenase: RZ95_02365, RZ95_04300, RZ95_08725; glycine cleavage system H protein: RZ95_09085.
Demethylmenaquinol <=> Menaquinol. Demethylmenaquinol + S-Adenosyl-L-methionine <=> Menaquinol + S-Adenosyl-L-homocysteine (R09736, EC 2.1.1.163). Catalysed by demethylmenaquinone methyltransferase / 2-methoxy-6-polyprenyl-1,4-benzoquinol methylase: RZ95_15215.
D-Mannose 6-phosphate <=> D-Mannose 1-phosphate (R01818, EC 5.4.2.8). Catalysed by phosphomannomutase: RZ95_16530; phosphomannomutase / phosphoglucomutase: RZ95_13390.
Anthraniloyl-CoA <=> 2-Methylquinolin-4-ol. Anthraniloyl-CoA + 2 Malonyl-CoA <=> 2-Methylquinolin-4-ol + 3 CO2 + 3 CoA (R12049, EC 2.3.1.-). Catalysed by acyl carrier protein: RZ95_03710.
Indoleglycerol phosphate <=> Indole. Indoleglycerol phosphate <=> Indole + D-Glyceraldehyde 3-phosphate (R02340, EC 4.2.1.20). Catalysed by tryptophan synthase alpha chain: RZ95_02960, trpA; tryptophan synthase beta chain: RZ95_02930, RZ95_08135, RZ95_13115.
L-Methionine <=> S-Adenosyl-L-methionine. Orthophosphate + Diphosphate + S-Adenosyl-L-methionine <=> ATP + L-Methionine + H2O (R00177, EC 2.5.1.6). Catalysed by S-adenosylmethionine synthetase: RZ95_07335.
L-Arogenate <=> L-Phenylalanine. L-Arogenate <=> L-Phenylalanine + H2O + CO2 (R00691, EC 4.2.1.51). Catalysed by chorismate mutase / prephenate dehydratase: RZ95_05255.
3-Dehydroshikimate <=> 3,4-Dihydroxybenzoate. 3-Dehydroshikimate <=> 3,4-Dihydroxybenzoate + H2O (R01627, EC 4.2.1.118). Catalysed by 3-dehydroshikimate dehydratase: RZ95_12740.
Cadaverine => N-Hydroxycadaverine. Cadaverine + FADH2 + Oxygen <=> N-Hydroxycadaverine + FAD + H2O (R13598, EC 1.14.13.-). Catalysed by putrescine/cadaverine/1,3-diaminopropane N-hydroxylase: RZ95_09635.
L-Glutamate + L-Cysteine => gamma-L-Glutamyl-L-cysteine. ATP + L-Glutamate + L-Cysteine <=> ADP + Orthophosphate + gamma-L-Glutamyl-L-cysteine (R00894, EC 6.3.2.2). Catalysed by glutamate---cysteine ligase: RZ95_00500.
trans,trans-Farnesyl diphosphate <=> di-trans,poly-cis-Undecaprenyl diphosphate. trans,trans-Farnesyl diphosphate + 8 Isopentenyl diphosphate <=> di-trans,poly-cis-Undecaprenyl diphosphate + 8 Diphosphate (R06447, EC 2.5.1.31). Catalysed by undecaprenyl diphosphate synthase: RZ95_06350.
trans,trans-Farnesyl diphosphate <=> all-trans-Octaprenyl diphosphate. trans,trans-Farnesyl diphosphate + 5 Isopentenyl diphosphate <=> all-trans-Octaprenyl diphosphate + 5 Diphosphate (R09248, EC 2.5.1.90). Catalysed by octaprenyl-diphosphate synthase: RZ95_03970.
Acyl-carrier protein + Malonyl-CoA <=> Malonyl-[acyl-carrier protein]. Malonyl-CoA + Acyl-carrier protein <=> CoA + Malonyl-[acyl-carrier protein] (R01626, EC 2.3.1.39). Catalysed by [acyl-carrier-protein] S-malonyltransferase: RZ95_03700.
